AGORA2 Klebsiella pneumoniae UHKPC22: Purine synthesis
Organism: Klebsiella pneumoniae UHKPC22
13 reactions and 14 genes.
Reactions are grouped by the subsystem they have in other AGORA2 strains.

reaction | equation | compartment | EC | gene rule | PMID
ADSL1r: adenylsuccinate lyase | N6-(1,2-Dicarboxyethyl)-AMP <=> AMP + Fumarate | cytoplasm | 4.3.2.2 | WP_004150804.1 or HK38_RS05735 or WP_004150804.1 or HK38_RS05735 | -
ADSL2r: adenylosuccinate lyase | (S)-2-[5-Amino-1-(5-phospho-D-ribosyl)imidazole-4-carboxamido]succinate <=> 5-Amino-1-(5-Phospho-D-ribosyl)imidazole-4-carboxamide + Fumarate | cytoplasm | 4.3.2.2 | HK38_RS05735 or WP_004150804.1 or WP_004150804.1 or HK38_RS05735 | -
AICART: Phosphoribosylaminoimidazolecarboxamide Formyltransferase | 10-Formyltetrahydrofolate + 5-Amino-1-(5-Phospho-D-ribosyl)imidazole-4-carboxamide <=> 5-Formamido-1-(5-phospho-D-ribosyl)imidazole-4-carboxamide + 5,6,7,8-Tetrahydrofolate | cytoplasm | 2.1.2.3 | 1284820.3.2199_12.peg | -
IMPC: IMP Cyclohydrolase | Water + IMP <=> 5-Formamido-1-(5-phospho-D-ribosyl)imidazole-4-carboxamide | cytoplasm | 2.1.2.3, 3.5.4.10 | 1284820.3.2199_12.peg | -
GLUPRT: Glutamine Phosphoribosyldiphosphate Amidotransferase | L-glutamine + Water + 5-Phospho-alpha-D-ribose 1-diphosphate => L-glutamate + Diphosphate + 5-Phospho-beta-D-ribosylamine | cytoplasm | 2.4.2.14 | 1284820.3.2148.peg | -
PRAGS: phosphoribosylglycinamide synthetase | ATP + Glycine + 5-Phospho-beta-D-ribosylamine => ADP + N1-(5-Phospho-D-ribosyl)glycinamide + proton + hydrogenphosphate | cytoplasm | 6.3.4.13 | 1284820.3.2198.peg | -
GARFTi: phosphoribosylglycinamide formyltransferase, irreversible | 10-Formyltetrahydrofolate + N1-(5-Phospho-D-ribosyl)glycinamide => N2-Formyl-N1-(5-phospho-D-ribosyl)glycinamide + proton + 5,6,7,8-Tetrahydrofolate | cytoplasm | 2.1.2.2 | 1284820.3.1818_4.peg or 1284820.3.792_3.peg | -
PRFGS: Phosphoribosylformylglycinamidine Synthase | ATP + N2-Formyl-N1-(5-phospho-D-ribosyl)glycinamide + L-glutamine + Water => ADP + 2-(Formamido)-N1-(5-phospho-D-ribosyl)acetamidine + L-glutamate + proton + hydrogenphosphate | cytoplasm | 6.3.5.3 | 1284820.3.3768_5_6.peg or 1284820.3.3768_5_6.peg | -
PRAIS: phosphoribosylaminoimidazole synthase | ATP + 2-(Formamido)-N1-(5-phospho-D-ribosyl)acetamidine => ADP + 5-amino-1-(5-phospho-D-ribosyl)imidazole + 2 proton + hydrogenphosphate | cytoplasm | 6.3.3.1 | 1284820.3.791_8.peg | -
AIRC4: Phosphoribosylaminoimidazole carboxylase | 5-amino-1-(5-phospho-D-ribosyl)imidazole + ATP + Bicarbonate => 5-amino-1-(5-phospho-D-ribosyl)imidazole-4-carboxylate + ADP + proton + hydrogenphosphate | cytoplasm | 4.1.1.21 | 1284820.3.4750_15.peg | -
PRASCSi: phosphoribosylaminoimidazolesuccinocarboxamide synthase | 5-amino-1-(5-phospho-D-ribosyl)imidazole-4-carboxylate + L-aspartate + ATP => (S)-2-[5-Amino-1-(5-phospho-D-ribosyl)imidazole-4-carboxamido]succinate + ADP + proton + hydrogenphosphate | cytoplasm | 6.3.2.6 | 1284820.3.776_10.peg | -
GART: GAR transformylase-T | ATP + Formate + N1-(5-Phospho-D-ribosyl)glycinamide => ADP + N2-Formyl-N1-(5-phospho-D-ribosyl)glycinamide + proton + hydrogenphosphate | cytoplasm | 2.1.2.- | WP_004151450.1 or HK38_RS18065 | -
INSK: Insosine Kinase | ATP + Inosine => ADP + proton + IMP | cytoplasm | 2.7.1.73 | HK38_RS03855 | -

Genes: WP_004150804.1, HK38_RS05735, 1284820.3.2199_12.peg, 1284820.3.4750_15.peg, 1284820.3.1818_4.peg, 1284820.3.792_3.peg, WP_004151450.1, HK38_RS18065, 1284820.3.2148.peg, HK38_RS03855, 1284820.3.2198.peg, 1284820.3.791_8.peg, 1284820.3.776_10.peg, 1284820.3.3768_5_6.peg